# Metabolic pathways - Thauera sinica (part 6 of 9)
KEGG pathway thk01100
Organism: Thauera sinica (Prokaryotes > Bacteria > Betaproteobacteria > Thauera)
Derived from the reference map by orthology, which does not show that the pathway is active here.

Propanoyl-CoA metabolism, propanoyl-CoA => succinyl-CoA (module M00741, partly present)
Step 3: (R)-Methylmalonyl-CoA <=> Succinyl-CoA (R00833, EC 5.4.99.2). Catalysed by methylmalonyl-CoA mutase: CCZ27_14815.

Glycogen degradation, glycogen => glucose-6P (module M00855, partly present)
Step 1: Starch <=> D-Glucose 1-phosphate. Starch + Orthophosphate <=> Amylose + D-Glucose 1-phosphate (R02111, EC 2.4.1.1). Catalysed by glycogen phosphorylase: CCZ27_07350; glycogen debranching enzyme: glgX (CCZ27_07370).
Step 2: D-Glucose 1-phosphate <=> D-Glucose 6-phosphate (R08639, EC 5.4.2.2). Catalysed by phosphoglucomutase: CCZ27_07365; phosphomannomutase / phosphoglucomutase: CCZ27_13585.

GDP-DDmanHep biosynthesis, sedoheptulose-7P => GDP-DDmanHep (module M01028, partly present)
Step 1: Sedoheptulose 7-phosphate <=> D-glycero-alpha-D-manno-Heptose 7-phosphate (R09769, EC 5.3.1.28). Catalysed by D-sedoheptulose 7-phosphate isomerase: CCZ27_01905.
Step 2: D-glycero-alpha-D-manno-Heptose 7-phosphate <=> D-glycero-alpha-D-manno-Heptose 1,7-bisphosphate. Reaction R09770. No gene is listed for this step.
Step 3: D-glycero-alpha-D-manno-Heptose 1,7-bisphosphate <=> D-glycero-alpha-D-manno-Heptose 1-phosphate. D-glycero-alpha-D-manno-Heptose 1,7-bisphosphate + H2O <=> D-glycero-alpha-D-manno-Heptose 1-phosphate + Orthophosphate (R09771, EC 3.1.3.83). Catalysed by D-glycero-D-manno-heptose 1,7-bisphosphate phosphatase: CCZ27_00680.
Step 4: D-glycero-alpha-D-manno-Heptose 1-phosphate <=> GDP-D-glycero-alpha-D-manno-heptose. Reaction R09772. No gene is listed for this step.

UDP-GalNAcA biosynthesis, UDP-GlcNAc => UDP-GalNAcA (module M01036, partly present)
Step 1: UDP-N-acetyl-alpha-D-glucosamine <=> UDP-N-acetyl-2-amino-2-deoxy-D-glucuronate. UDP-N-acetyl-alpha-D-glucosamine + 2 NAD+ + H2O <=> UDP-N-acetyl-2-amino-2-deoxy-D-glucuronate + 2 NADH + 2 H+ (R00421, EC 1.1.1.136). Catalysed by UDP-N-acetyl-D-glucosamine/UDP-N-acetyl-D-galactosamine dehydrogenase: CCZ27_03185, CCZ27_11710.
Step 2: UDP-N-acetyl-2-amino-2-deoxy-D-glucuronate <=> UDP-N-acetyl-D-galactosaminuronic acid. Reaction R08706. No gene is listed for this step.
Step 3: From the substrate of step 1: UDP-N-acetyl-alpha-D-glucosamine <=> UDP-N-acetyl-D-galactosamine. Reaction R00418. No gene is listed for this step.
Step 4: UDP-N-acetyl-D-galactosamine <=> UDP-N-acetyl-D-galactosaminuronic acid. UDP-N-acetyl-D-galactosamine + 2 NAD+ + H2O <=> UDP-N-acetyl-D-galactosaminuronic acid + 2 NADH + 2 H+ (R06894, EC 1.1.1.-). Catalysed by UDP-N-acetyl-D-glucosamine/UDP-N-acetyl-D-galactosamine dehydrogenase: CCZ27_03185, CCZ27_11710.

UDP-MurNAc biosynthesis, anhMurNAc => UDP-MurNAc (module M00996, partly present)
Step 1: 1,6-Anhydro-N-acetyl-beta-muramate <=> N-Acetylmuramic acid 6-phosphate. Reaction R12755. No gene is listed for this step.
Step 2: N-Acetylmuramic acid 6-phosphate <=> N-Acetylmuramate. Reaction R11785. No gene is listed for this step.
Step 3: N-Acetylmuramate <=> N-Acetylmuramic acid alpha-1-phosphate. N-Acetylmuramate + ATP <=> N-Acetylmuramic acid alpha-1-phosphate + ADP (R11024, EC 2.7.1.221). Catalysed by N-acetylmuramate 1-kinase: CCZ27_02845.
Step 4: N-Acetylmuramic acid alpha-1-phosphate <=> UDP-N-acetylmuramate. N-Acetylmuramic acid alpha-1-phosphate + UTP <=> UDP-N-acetylmuramate + Diphosphate (R11025, EC 2.7.7.99). Catalysed by N-acetyl-alpha-D-muramate 1-phosphate uridylyltransferase: CCZ27_02840.

Further reactions
- (25R)-3alpha,7alpha,12alpha-Trihydroxy-5beta-cholestan-26-oyl-CoA <=> (25S)-3alpha,7alpha,12alpha-Trihydroxy-5beta-cholestan-26-oyl-CoA (R08734, EC 5.1.99.4). Catalysed by alpha-methylacyl-CoA racemase: CCZ27_14675, CCZ27_20460.
- (25R)-3alpha,7alpha-Dihydroxy-5beta-cholestanoyl-CoA <=> (25S)-3alpha,7alpha-Dihydroxy-5beta-cholestanoyl-CoA (R08739, EC 5.1.99.4). Catalysed by alpha-methylacyl-CoA racemase: CCZ27_14675, CCZ27_20460.
- 3-Hydroxypropionyl-CoA <=> Propenoyl-CoA. 3-Hydroxypropionyl-CoA <=> Propenoyl-CoA + H2O (R03045, EC 4.2.1.17). Catalysed by enoyl-CoA hydratase: CCZ27_00695.
- Propenoyl-CoA <=> Propanoyl-CoA. Propanoyl-CoA + NADP+ <=> Propenoyl-CoA + NADPH + H+ (R00919, EC 1.3.1.-). Catalysed by acrylyl-CoA reductase (NADPH): CCZ27_03305.
- 3-Oxo-OPC8-CoA <=> OPC6-CoA. OPC6-CoA + Acetyl-CoA <=> CoA + 3-Oxo-OPC8-CoA (R07891, EC 2.3.1.16). Catalysed by acetyl-CoA acyltransferase: CCZ27_16215.
- 3-Oxo-OPC6-CoA <=> OPC4-CoA. OPC4-CoA + Acetyl-CoA <=> CoA + 3-Oxo-OPC6-CoA (R07895, EC 2.3.1.16). Catalysed by acetyl-CoA acyltransferase: CCZ27_16215.
- 3-Oxo-OPC4-CoA <=> (+)-7-Isojasmonic acid CoA. (+)-7-Isojasmonic acid CoA + Acetyl-CoA <=> CoA + 3-Oxo-OPC4-CoA (R07899, EC 2.3.1.16). Catalysed by acetyl-CoA acyltransferase: CCZ27_16215.
- Acetoacetyl-CoA <=> (R)-3-Hydroxybutanoyl-CoA. (R)-3-Hydroxybutanoyl-CoA + NADP+ <=> Acetoacetyl-CoA + NADPH + H+ (R01977, EC 1.1.1.36). Catalysed by acetoacetyl-CoA reductase: CCZ27_04120, CCZ27_04125.
- (R)-3-Hydroxybutanoyl-CoA <=> Crotonoyl-CoA. (R)-3-Hydroxybutanoyl-CoA <=> Crotonoyl-CoA + H2O (R03027, EC 4.2.1.55). Catalysed by 3-hydroxybutyryl-CoA dehydratase: CCZ27_03160.
- 2-Oxoglutarate <=> L-Glutamate. L-Glutamate + NADP+ + H2O <=> 2-Oxoglutarate + Ammonia + NADPH + H+ (R00248, EC 1.4.1.13, 1.4.1.4). Catalysed by glutamate dehydrogenase (NADP+): CCZ27_18070; glutamate synthase (NADPH) large chain: CCZ27_16085; glutamate synthase (NADPH) small chain: gltD (CCZ27_16080).
- 5'-Methylthioadenosine <=> S-Methyl-5-thio-D-ribose 1-phosphate. 5'-Methylthioadenosine + Orthophosphate <=> Adenine + S-Methyl-5-thio-D-ribose 1-phosphate (R01402, EC 2.4.2.28). Catalysed by purine-nucleoside/S-methyl-5'-thioadenosine phosphorylase / adenosine deaminase: CCZ27_04105.
- S-Methyl-5-thio-D-ribose 1-phosphate <=> S-Methyl-5-thio-D-ribulose 1-phosphate (R04420, EC 5.3.1.23). Catalysed by methylthioribose-1-phosphate isomerase: mtnA (CCZ27_14295).
- 4-Methylthio-2-oxobutanoic acid <=> L-Methionine. 4-Methylthio-2-oxobutanoic acid + L-Glutamate <=> L-Methionine + 2-Oxoglutarate (R07396, EC 2.6.1.57). Catalysed by aromatic-amino-acid transaminase: CCZ27_07145.
- Uroporphyrinogen III <=> Precorrin 2. 2 S-Adenosyl-L-methionine + Uroporphyrinogen III <=> 2 S-Adenosyl-L-homocysteine + Precorrin 2 (R03194, EC 2.1.1.107). Catalysed by uroporphyrin-III C-methyltransferase: cobA (CCZ27_06695); uroporphyrin-III C-methyltransferase: CCZ27_02775.
- Sirohydrochlorin <=> Cobalt-sirohydrochlorin. Sirohydrochlorin + Cobalt ion <=> Cobalt-sirohydrochlorin + 2 H+ (R05807, EC 4.99.1.3). Catalysed by sirohydrochlorin cobaltochelatase: CCZ27_14365.
- Cobyrinate <=> Cob(II)yrinate a,c diamide. Cobyrinate + 2 L-Glutamine + 2 ATP + 2 H2O <=> Cob(II)yrinate a,c diamide + 2 L-Glutamate + 2 ADP + 2 Orthophosphate (R05815, EC 6.3.5.11). Catalysed by cobyrinic acid a,c-diamide synthase: CCZ27_22095.
- trans-Anhydromevalonate 5-phosphate <=> Isopentenyl phosphate. trans-Anhydromevalonate 5-phosphate <=> Isopentenyl phosphate + CO2 (R12895, EC 4.1.1.126). Catalysed by flavin prenyltransferase: CCZ27_18030.
- 5-Methylphenazine-1-carboxylate <=> Pyocyanine. 5-Methylphenazine-1-carboxylate + NADH + Oxygen <=> Pyocyanine + NAD+ + CO2 + H2O (R11346, EC 1.14.13.218). Catalysed by 5-methylphenazine-1-carboxylate 1-monooxygenase: CCZ27_01430.
- 5-Oxopentanoate <=> Glutarate. 5-Oxopentanoate + NAD+ + H2O <=> Glutarate + NADH + H+ (R02401, EC 1.2.1.20). Catalysed by succinate-semialdehyde dehydrogenase / glutarate-semialdehyde dehydrogenase: CCZ27_16470.
- L-Lysine <=> D-Lysine (R00460, EC 5.1.1.10). Catalysed by amino-acid racemase: CCZ27_03930.
- Hydrogenobyrinate <=> Hydrogenobyrinate a,c diamide. Hydrogenobyrinate + 2 L-Glutamine + 2 ATP + 2 H2O <=> Hydrogenobyrinate a,c diamide + 2 Orthophosphate + 2 L-Glutamate + 2 ADP (R05224, EC 6.3.5.9). Catalysed by cobyrinic acid a,c-diamide synthase: CCZ27_22095.
- Hydrogenobyrinate a,c diamide <=> Cob(II)yrinate a,c diamide. Hydrogenobyrinate a,c diamide + Cobalt ion + ATP + H2O <=> Cob(II)yrinate a,c diamide + Orthophosphate + ADP + H+ (R05227, EC 6.6.1.2). Catalysed by cobaltochelatase CobN: CCZ27_04290.
- alpha-D-Glucose 6-phosphate <=> beta-D-Glucose 6-phosphate (R02739, EC 5.1.3.15, 5.3.1.9). Catalysed by glucose-6-phosphate 1-epimerase: CCZ27_07695; glucose-6-phosphate isomerase: CCZ27_09305.
- D-Ribulose 1,5-bisphosphate <=> 2-Phosphoglycolate + 3-Phospho-D-glycerate. D-Ribulose 1,5-bisphosphate + Oxygen <=> 3-Phospho-D-glycerate + 2-Phosphoglycolate (R03140, EC 4.1.1.39). Catalysed by ribulose-bisphosphate carboxylase large chain: rbcL; ribulose-bisphosphate carboxylase small chain: CCZ27_13880.
- 2-Phosphoglycolate <=> Glycolate. 2-Phosphoglycolate + H2O <=> Glycolate + Orthophosphate (R01334, EC 3.1.3.18). Catalysed by phosphoglycolate phosphatase: CCZ27_00935, CCZ27_07175, CCZ27_11835.
- Glycolate + Oxygen <=> Glyoxylate + Hydrogen peroxide (R00475, EC 1.1.3.15). Catalysed by glycolate dehydrogenase FAD-linked subunit: CCZ27_03385; glycolate dehydrogenase FAD-binding subunit: CCZ27_03395; glycolate dehydrogenase iron-sulfur subunit: CCZ27_03400.
- Uridine <=> alpha-D-Ribose 1-phosphate. Uridine + Orthophosphate <=> Uracil + alpha-D-Ribose 1-phosphate (R01876, EC 2.4.2.2). Catalysed by purine/pyrimidine-nucleoside phosphorylase: CCZ27_11140.
- D-Ribulose 1-phosphate <=> Glycerone phosphate. D-Ribulose 1-phosphate <=> Glycerone phosphate + Glycolaldehyde (R12696, EC 4.1.2.17). Catalysed by L-fuculose-phosphate aldolase: CCZ27_14300.
- 1,4-Dihydroxy-2-naphthoate + all-trans-Polyprenyl diphosphate <=> Demethylmenaquinol. all-trans-Polyprenyl diphosphate + 1,4-Dihydroxy-2-naphthoate <=> Demethylmenaquinol + Diphosphate + CO2 (R10757, EC 2.5.1.74). Catalysed by 1,4-dihydroxy-2-naphthoate polyprenyltransferase: CCZ27_21825.
- Demethylmenaquinol <=> Menaquinol. Demethylmenaquinol + S-Adenosyl-L-methionine <=> Menaquinol + S-Adenosyl-L-homocysteine (R09736, EC 2.1.1.163). Catalysed by demethylmenaquinone methyltransferase / 2-methoxy-6-polyprenyl-1,4-benzoquinol methylase: CCZ27_21170.
- Coproporphyrin III <=> Fe-coproporphyrin III. Fe-coproporphyrin III + 2 H+ <=> Coproporphyrin III + Fe2+ (R11329, EC 4.99.1.9). Catalysed by protoporphyrin/coproporphyrin ferrochelatase: CCZ27_11265.
- Pyruvate <=> L-Alanine. L-Alanine + 2-Oxoglutarate <=> Pyruvate + L-Glutamate (R00258, EC 2.6.1.2). Catalysed by alanine-synthesizing transaminase: CCZ27_06975.
- CO2 <=> Formylmethanofuran. Formylmethanofuran + 2 Oxidized ferredoxin + H2O <=> Methanofuran + 2 Reduced ferredoxin + CO2 + 2 H+ (R03015, EC 1.2.7.12). Catalysed by formylmethanofuran dehydrogenase subunit A: CCZ27_13185; formylmethanofuran dehydrogenase subunit B: CCZ27_13190; formylmethanofuran dehydrogenase subunit C: CCZ27_13175.
- Formylmethanofuran <=> 5-Formyl-5,6,7,8-tetrahydromethanopterin. Formylmethanofuran + 5,6,7,8-Tetrahydromethanopterin <=> Methanofuran + 5-Formyl-5,6,7,8-tetrahydromethanopterin (R03390, EC 2.3.1.101). Catalysed by formylmethanofuran--tetrahydromethanopterin N-formyltransferase: fhcD (CCZ27_13180).
- 5-Formyl-5,6,7,8-tetrahydromethanopterin <=> 5,10-Methenyltetrahydromethanopterin. 5,10-Methenyltetrahydromethanopterin + H2O <=> 5-Formyl-5,6,7,8-tetrahydromethanopterin + H+ (R03464, EC 3.5.4.27). Catalysed by methenyltetrahydromethanopterin cyclohydrolase: CCZ27_13250.
- Anthraniloyl-CoA <=> 2-Methylquinolin-4-ol. Anthraniloyl-CoA + 2 Malonyl-CoA <=> 2-Methylquinolin-4-ol + 3 CO2 + 3 CoA (R12049, EC 2.3.1.-). Catalysed by acyl carrier protein: CCZ27_07220, CCZ27_14005.
- Indoleglycerol phosphate <=> Indole. Indoleglycerol phosphate <=> Indole + D-Glyceraldehyde 3-phosphate (R02340, EC 4.2.1.20). Catalysed by tryptophan synthase alpha chain: CCZ27_04430; tryptophan synthase beta chain: trpB; tryptophan synthase beta chain: CCZ27_00050.
- Acetate <=> Acetyl-CoA. ATP + Acetate + CoA <=> AMP + Diphosphate + Acetyl-CoA (R00235, EC 6.2.1.1). Catalysed by acetyl-CoA synthetase: CCZ27_01710, acs (CCZ27_11050).
- 2-Aminomuconate semialdehyde <=> 2-Aminomuconate. 2-Aminomuconate semialdehyde + NAD+ + H2O <=> 2-Aminomuconate + H+ + NADH (R03889, EC 1.2.1.32). Catalysed by aminomuconate-semialdehyde/2-hydroxymuconate-6-semialdehyde dehydrogenase: CCZ27_10700, CCZ27_10775, CCZ27_16270.
- 5,10-Methylenetetrahydrofolate <=> 5-Methyltetrahydrofolate. 5-Methyltetrahydrofolate + NAD+ <=> 5,10-Methylenetetrahydrofolate + NADH + H+ (R07168, EC 1.5.1.54). Catalysed by methylenetetrahydrofolate reductase (NADH): CCZ27_17995, metF (CCZ27_21760).
- L-4-Hydroxyphenylglycine + L-Arginine + L-Serine <=> Nocardicin G. 5 ATP + 3 L-4-Hydroxyphenylglycine + L-Arginine + L-Serine + H2O <=> 5 AMP + 5 Diphosphate + Nocardicin G + L-4-Hydroxyphenylglycyl-L-arginine (R10880). Catalysed by MbtH protein: CCZ27_04195.
- Thiamin monophosphate <=> Thiamine. Thiamin monophosphate + H2O <=> Thiamine + Orthophosphate (R02135, EC 3.1.3.1, 3.1.3.100). Catalysed by alkaline phosphatase: CCZ27_11875; ribosome biogenesis GTPase / thiamine phosphate phosphatase: rsgA (CCZ27_06270).
- 2-trans,6-trans-Farnesal <=> Farnesoic acid. 2-trans,6-trans-Farnesal + NAD+ + H2O <=> Farnesoic acid + NADH + H+ (R08146, EC 1.2.1.3). Catalysed by aldehyde dehydrogenase (NAD+): CCZ27_18335.
- 5,6-Dihydrouracil <=> 3-Ureidopropionate. 5,6-Dihydrouracil + H2O <=> 3-Ureidopropionate (R02269, EC 3.5.2.2). Catalysed by dihydropyrimidinase: hydA (CCZ27_00460).
- (R)-5,6-Dihydrothymine <=> (R)-3-Ureidoisobutyrate. (R)-5,6-Dihydrothymine + H2O <=> (R)-3-Ureidoisobutyrate (R03055, EC 3.5.2.2). Catalysed by dihydropyrimidinase: hydA.
- Maleic acid <=> Fumarate (R01087, EC 5.2.1.1). Catalysed by maleate isomerase: CCZ27_00480.
- L-Threonine <=> 2-Oxobutanoate. L-Threonine <=> 2-Oxobutanoate + Ammonia (R00996, EC 4.3.1.19). Catalysed by threonine dehydratase: CCZ27_16025, ilvA (CCZ27_16865).
- 7,8-Dihydroneopterin 3'-triphosphate <=> 6-Pyruvoyltetrahydropterin. 7,8-Dihydroneopterin 3'-triphosphate <=> 6-Pyruvoyltetrahydropterin + Triphosphate (R04286, EC 4.2.3.12). Catalysed by 6-pyruvoyltetrahydropterin/6-carboxytetrahydropterin synthase: queD.
- D-Glyceraldehyde 3-phosphate <=> (5-Formylfuran-3-yl)methyl phosphate. (5-Formylfuran-3-yl)methyl phosphate + Orthophosphate + 2 H2O <=> 2 D-Glyceraldehyde 3-phosphate (R10935, EC 4.2.3.153). Catalysed by (5-formylfuran-3-yl)methyl phosphate synthase: CCZ27_13215.
- [5-(Aminomethyl)furan-3-yl]methyl diphosphate + gamma-Glutamyltyramine <=> (4-{4-[2-(gamma-L-Glutamylamino)ethyl]phenoxymethyl}furan-2-yl)methanamine. [5-(Aminomethyl)furan-3-yl]methyl diphosphate + gamma-Glutamyltyramine <=> (4-{4-[2-(gamma-L-Glutamylamino)ethyl]phenoxymethyl}furan-2-yl)methanamine + Diphosphate (R11040, EC 2.5.1.131). Catalysed by (4-(4-[2-(gamma-L-glutamylamino)ethyl]phenoxymethyl)furan-2-yl)methanamine synthase: CCZ27_13205.
- Ammonia <=> L-Glutamine. ATP + L-Glutamate + Ammonia <=> ADP + Orthophosphate + L-Glutamine (R00253, EC 6.3.1.2). Catalysed by glutamine synthetase: CCZ27_15765.
- (2R)-3-Sulfolactate <=> 3-Sulfopyruvate. (2R)-3-Sulfolactate + NAD+ <=> 3-Sulfopyruvate + NADH + H+ (R07136, EC 1.1.1.37). Catalysed by malate dehydrogenase: CCZ27_06420.
- L-Aspartate 4-semialdehyde <=> L-2,4-Diaminobutanoate. L-Glutamate + L-Aspartate 4-semialdehyde <=> 2-Oxoglutarate + L-2,4-Diaminobutanoate (R06977, EC 2.6.1.76). Catalysed by diaminobutyrate-2-oxoglutarate transaminase: CCZ27_04205, CCZ27_04215.
- Propanoyl-CoA <=> Propenoyl-CoA. Electron-transferring flavoprotein + Propanoyl-CoA <=> Reduced electron-transferring flavoprotein + Propenoyl-CoA (R04432, EC 1.3.8.1). Catalysed by butyryl-CoA dehydrogenase: CCZ27_16700.
- 3-Oxopropanoate <=> Acetyl-CoA. 3-Oxopropanoate + CoA + NAD+ <=> Acetyl-CoA + CO2 + NADH + H+ (R00705, EC 1.2.1.18, 1.2.1.27). Catalysed by malonate-semialdehyde dehydrogenase (acetylating) / methylmalonate-semialdehyde dehydrogenase: mmsA (CCZ27_07465).
- 3-Oxopropanoate <=> Acetyl-CoA. 3-Oxopropanoate + CoA + NADP+ <=> Acetyl-CoA + CO2 + NADPH + H+ (R00706, EC 1.2.1.18). Catalysed by malonate-semialdehyde dehydrogenase (acetylating) / methylmalonate-semialdehyde dehydrogenase: mmsA.
- O-Phospho-L-homoserine <=> L-Threonine. O-Phospho-L-homoserine + H2O <=> L-Threonine + Orthophosphate (R01466, EC 4.2.3.1). Catalysed by threonine synthase: CCZ27_07045.
- 3,4-Dihydroxyphenylacetate <=> 2-Hydroxy-5-carboxymethylmuconate semialdehyde. 3,4-Dihydroxyphenylacetate + Oxygen <=> 2-Hydroxy-5-carboxymethylmuconate semialdehyde (R03303, EC 1.13.11.15). Catalysed by 3,4-dihydroxyphenylacetate 2,3-dioxygenase: CCZ27_11400.
- 2-Hydroxycyclohexane-1-carbonyl-CoA <=> 2-Oxocyclohexane-1-carbonyl-CoA. 2-Hydroxycyclohexane-1-carbonyl-CoA + NAD+ <=> 2-Oxocyclohexane-1-carbonyl-CoA + NADH + H+ (R05582, EC 1.1.1.-). Catalysed by 2-hydroxycyclohexanecarboxyl-CoA dehydrogenase: CCZ27_08865.
- L-Ribulose 5-phosphate <=> D-Xylulose 5-phosphate (R05850, EC 5.1.3.4). Catalysed by L-ribulose-5-phosphate 4-epimerase: CCZ27_03710.
- Uracil <=> (Z)-3-Ureidoacrylate peracid. Uracil + Reduced FMN + Oxygen <=> (Z)-3-Ureidoacrylate peracid + FMN (R09936, EC 1.14.99.46). Catalysed by flavin reductase: CCZ27_00520, CCZ27_16005, CCZ27_20585.
- L-Serine <=> Pyruvate. L-Serine <=> Pyruvate + Ammonia (R00220, EC 4.3.1.19). Catalysed by threonine dehydratase: CCZ27_16025, ilvA.
- 3-Aminopropanal <=> beta-Alanine. 3-Aminopropanal + NAD+ + H2O <=> beta-Alanine + NADH + H+ (R00904, EC 1.2.1.3). Catalysed by aldehyde dehydrogenase (NAD+): CCZ27_18335.
- 8-Amino-7-(carboxyamino)nonanoate <=> Dethiobiotin. 8-Amino-7-(carboxyamino)nonanoate + ATP <=> Dethiobiotin + ADP + Orthophosphate (R12934, EC 6.3.3.3). Catalysed by dethiobiotin synthetase: bioD.
- CDP-4-dehydro-6-deoxy-D-glucose <=> CDP-4-dehydro-3,6-dideoxy-D-glucose. CDP-4-dehydro-3,6-dideoxy-D-glucose + NAD+ + H2O <=> CDP-4-dehydro-6-deoxy-D-glucose + NADH + H+ (R03391, EC 1.17.1.1). Catalysed by CDP-4-dehydro-6-deoxyglucose reductase, E3: CCZ27_22210.
- CDP-4-dehydro-6-deoxy-D-glucose <=> CDP-4-dehydro-3,6-dideoxy-D-glucose. CDP-4-dehydro-3,6-dideoxy-D-glucose + NADP+ + H2O <=> CDP-4-dehydro-6-deoxy-D-glucose + NADPH + H+ (R03392, EC 1.17.1.1). Catalysed by CDP-4-dehydro-6-deoxyglucose reductase, E3: CCZ27_22210.
- 1D-myo-Inositol 3-phosphate <=> myo-Inositol. 1D-myo-Inositol 3-phosphate + H2O <=> myo-Inositol + Orthophosphate (R01187, EC 3.1.3.25). Catalysed by myo-inositol-1(or 4)-monophosphatase: CCZ27_08385, CCZ27_13820.
- N4-Acetylaminobutanal <=> 4-Acetamidobutanoate. N4-Acetylaminobutanal + NAD+ + H2O <=> 4-Acetamidobutanoate + NADH + H+ (R05050, EC 1.2.1.3). Catalysed by aldehyde dehydrogenase (NAD+): CCZ27_18335.
- 1-Acyl-sn-glycerol 3-phosphate <=> Phosphatidate. Phosphatidate + CoA <=> 1-Acyl-sn-glycerol 3-phosphate + Acyl-CoA (R02241, EC 2.3.1.51). Catalysed by 1-acyl-sn-glycerol-3-phosphate acyltransferase: CCZ27_00685, CCZ27_01840.
- 2,5-Dioxopentanoate <=> 2-Oxoglutarate. 2,5-Dioxopentanoate + NADP+ + H2O <=> 2-Oxoglutarate + NADPH + H+ (R00264, EC 1.2.1.3). Catalysed by aldehyde dehydrogenase (NAD+): CCZ27_18335.
- Succinate semialdehyde <=> Succinate. Succinate semialdehyde + NAD+ + H2O <=> Succinate + NADH + H+ (R00713, EC 1.2.1.16). Catalysed by succinate-semialdehyde dehydrogenase / glutarate-semialdehyde dehydrogenase: CCZ27_16470.
- Succinate semialdehyde <=> Succinate. Succinate semialdehyde + NADP+ + H2O <=> Succinate + NADPH + H+ (R00714, EC 1.2.1.16, 1.2.1.79). Catalysed by succinate-semialdehyde dehydrogenase / glutarate-semialdehyde dehydrogenase: CCZ27_16470.
- Prephenate <=> L-Arogenate. Oxaloacetate + L-Arogenate <=> L-Aspartate + Prephenate (R01731, EC 2.6.1.57). Catalysed by aromatic-amino-acid transaminase: CCZ27_07145.
- alpha-D-Glucose 6-phosphate <=> D-Glucose 1-phosphate. D-Glucose 1-phosphate <=> alpha-D-Glucose 6-phosphate (R00959, EC 5.4.2.2). Catalysed by phosphoglucomutase: CCZ27_07365; phosphomannomutase / phosphoglucomutase: CCZ27_13585.
- Toluene <=> Benzyl alcohol. Benzyl alcohol + 2 Oxidized ferredoxin + H2O <=> Toluene + Oxygen + 2 Reduced ferredoxin + 2 H+ (R02550, EC 1.14.13.-). Catalysed by toluene monooxygenase system protein A: CCZ27_06390; toluene monooxygenase system protein B: CCZ27_06385; toluene monooxygenase system ferredoxin subunit: CCZ27_06380; toluene monooxygenase system protein D: CCZ27_06375; toluene monooxygenase system protein E: CCZ27_06370; toluene monooxygenase electron transfer component: CCZ27_06365.
- Phthalate <=> cis-4,5-Dihydroxycyclohexa-1(6),2-diene-1,2-dicarboxylate. Phthalate + Oxygen + NADH + H+ <=> cis-4,5-Dihydroxycyclohexa-1(6),2-diene-1,2-dicarboxylate + NAD+ (R03630, EC 1.14.12.7). Catalysed by phthalate 4,5-dioxygenase: CCZ27_15665.
- Siroheme <=> 12,18-Didecarboxysiroheme. Siroheme <=> 12,18-Didecarboxysiroheme + 2 CO2 (R12000, EC 4.1.1.111). Catalysed by siroheme decarboxylase: CCZ27_06730, CCZ27_06735, CCZ27_06740.
- L-Ornithine <=> D-Ornithine (R00672, EC 5.1.1.10). Catalysed by amino-acid racemase: CCZ27_03930.
- L-Arogenate <=> L-Phenylalanine. L-Arogenate <=> L-Phenylalanine + H2O + CO2 (R00691, EC 4.2.1.51). Catalysed by chorismate mutase / prephenate dehydratase: CCZ27_04725.
- UDP-glucuronate <=> UDP-D-xylose. UDP-glucuronate <=> UDP-D-xylose + CO2 (R01384, EC 4.1.1.35). Catalysed by UDP-glucuronate decarboxylase: CCZ27_14080.
- GDP-4-amino-4,6-dideoxy-alpha-D-mannose <=> GDP-4-acetamido-4,6-dideoxy-alpha-D-mannose. Acetyl-CoA + GDP-4-amino-4,6-dideoxy-alpha-D-mannose <=> CoA + GDP-4-acetamido-4,6-dideoxy-alpha-D-mannose (R10514, EC 2.3.1.227). Catalysed by GDP-perosamine N-acetyltransferase: CCZ27_21940.
- Methanol <=> Formaldehyde. Methanol + 2 Ferricytochrome cL <=> Formaldehyde + 2 Ferrocytochrome cL + 2 H+ (R01146, EC 1.1.2.10). Catalysed by lanthanide-dependent methanol dehydrogenase: CCZ27_13285.
- UDP-N-acetyl-alpha-D-glucosamine <=> UDP-N-acetyl-D-mannosamine (R00420, EC 5.1.3.14). Catalysed by UDP-N-acetylglucosamine 2-epimerase (non-hydrolysing): CCZ27_14225.
- Hexadecanoic acid <=> Palmitoyl-CoA. ATP + Hexadecanoic acid + CoA <=> AMP + Palmitoyl-CoA + Diphosphate (R01280, EC 6.2.1.3). Catalysed by long-chain-fatty-acid---CoA ligase: CCZ27_03355, CCZ27_04350, CCZ27_14710, CCZ27_16610.
- Ubiquinone + NADH + H+ => Ubiquinol + NAD+. Ubiquinone + NADH + H+ + 4 H+ <=> Ubiquinol + NAD+ + 4 H+ (R11945, EC 7.1.1.2). Catalysed by NADH-quinone oxidoreductase subunit A: CCZ27_10300; NADH-quinone oxidoreductase subunit B: CCZ27_10295; NADH-quinone oxidoreductase subunit C: CCZ27_10290; NADH-quinone oxidoreductase subunit D: CCZ27_10285; NADH-quinone oxidoreductase subunit E: CCZ27_10280; NADH-quinone oxidoreductase subunit F: CCZ27_10275; NADH-quinone oxidoreductase subunit G: CCZ27_10270; NADH-quinone oxidoreductase subunit H: CCZ27_10265; NADH-quinone oxidoreductase subunit I: CCZ27_10260; NADH-quinone oxidoreductase subunit J: CCZ27_10255; NADH-quinone oxidoreductase subunit K: CCZ27_10250; NADH-quinone oxidoreductase subunit L: CCZ27_10245; NADH-quinone oxidoreductase subunit M: CCZ27_10240; NADH-quinone oxidoreductase subunit N: CCZ27_10235.
- D-Ribose 5-phosphate <=> 5-Phospho-alpha-D-ribose 1-diphosphate. ATP + D-Ribose 5-phosphate <=> AMP + 5-Phospho-alpha-D-ribose 1-diphosphate (R01049, EC 2.7.6.1). Catalysed by ribose-phosphate pyrophosphokinase: CCZ27_00265, CCZ27_15260, CCZ27_17285.
- Thiosulfate <=> Sulfate. Thiosulfate + 5 H2O + 8 Ferricytochrome c <=> 2 Sulfate + 8 Ferrocytochrome c + 10 H+ (R10151). Catalysed by sulfur-oxidizing protein SoxY: CCZ27_05865, soxY (CCZ27_13010), CCZ27_13315; sulfur-oxidizing protein SoxZ: soxZ (CCZ27_13005).
- Anthranilate <=> Catechol. Anthranilate + Oxygen + NADH + H+ <=> Catechol + Ammonia + CO2 + NAD+ (R00823, EC 1.14.12.1). Catalysed by anthranilate 1,2-dioxygenase (deaminating, decarboxylating) large subunit: antA (CCZ27_09680); anthranilate 1,2-dioxygenase (deaminating, decarboxylating) small subunit: antB (CCZ27_09675); anthranilate 1,2-dioxygenase ferredoxin reductase component: CCZ27_20450.
- Anthranilate <=> Catechol. Anthranilate + Oxygen + NADPH + H+ <=> Catechol + Ammonia + CO2 + NADP+ (R00825, EC 1.14.12.1). Catalysed by anthranilate 1,2-dioxygenase (deaminating, decarboxylating) large subunit: antA; anthranilate 1,2-dioxygenase (deaminating, decarboxylating) small subunit: antB; anthranilate 1,2-dioxygenase ferredoxin reductase component: CCZ27_20450.
- Hydrogen sulfide <=> Sulfur. Hydrogen sulfide + 2 Ferricytochrome c <=> Sulfur + 2 Ferrocytochrome c + 2 H+ (R09499, EC 1.8.2.3). Catalysed by sulfide dehydrogenase [flavocytochrome c] flavoprotein chain: CCZ27_13020; cytochrome subunit of sulfide dehydrogenase: CCZ27_13015.
- 2-Oxoadipate <=> Glutaryl-CoA. 2-Oxoadipate + CoA + NAD+ <=> Glutaryl-CoA + CO2 + NADH + H+ (R01933, EC 1.2.1.-). Catalysed by dihydrolipoyl dehydrogenase: lpdA, CCZ27_18725; 2-oxoglutarate dehydrogenase E2 component (dihydrolipoamide succinyltransferase): CCZ27_06465.
- Malonyl-[acyl-carrier protein] + Hexadecanoyl-[acp] <=> 3-Oxostearoyl-[acp]. Hexadecanoyl-[acp] + Malonyl-[acyl-carrier protein] <=> 3-Oxostearoyl-[acp] + Acyl-carrier protein + CO2 (R07762, EC 2.3.1.179). Catalysed by 3-oxoacyl-[acyl-carrier-protein] synthase II: fabF.
- 3-Oxostearoyl-[acp] <=> (3R)-3-Hydroxyoctadecanoyl-[acyl-carrier protein]. 3-Oxostearoyl-[acp] + NADPH + H+ <=> (3R)-3-Hydroxyoctadecanoyl-[acyl-carrier protein] + NADP+ (R07763, EC 1.1.1.100). Catalysed by 3-oxoacyl-[acyl-carrier protein] reductase: fabG, CCZ27_08885, CCZ27_20575.
- (3R)-3-Hydroxyoctadecanoyl-[acyl-carrier protein] <=> (2E)-Octadecenoyl-[acp]. (3R)-3-Hydroxyoctadecanoyl-[acyl-carrier protein] <=> (2E)-Octadecenoyl-[acp] + H2O (R07764, EC 2.3.1.-, 4.2.1.-). Catalysed by 3-hydroxyacyl-[acyl-carrier-protein] dehydratase: fabZ.
- (2E)-Octadecenoyl-[acp] <=> Octadecanoyl-[acyl-carrier protein]. (2E)-Octadecenoyl-[acp] + NADH + H+ <=> Octadecanoyl-[acyl-carrier protein] + NAD+ (R07765, EC 1.3.1.9). Catalysed by enoyl-[acyl-carrier protein] reductase I: CCZ27_06045, CCZ27_11005.
- Retinol <=> Retinal. Retinol + NAD+ <=> Retinal + NADH + H+ (R02124, EC 1.1.1.1). Catalysed by alcohol dehydrogenase, propanol-preferring: CCZ27_08330.
- CoA <=> Acyl-carrier protein. CoA + Apo-[acyl-carrier protein] <=> Adenosine 3',5'-bisphosphate + Acyl-carrier protein (R01625, EC 2.7.8.7, 2.7.8.-). Catalysed by holo-[acyl-carrier protein] synthase: CCZ27_07305; 4'-phosphopantetheinyl transferase: CCZ27_04180.
- Acyl-carrier protein <=> Pantetheine 4'-phosphate. Acyl-carrier protein + H2O <=> Pantetheine 4'-phosphate + Apo-[acyl-carrier protein] (R01623, EC 3.1.4.14). Catalysed by acyl carrier protein phosphodiesterase: CCZ27_06065.
- Acetyl-CoA <=> Malonyl-CoA. Malonyl-CoA <=> Acetyl-CoA + CO2 (R00233, EC 4.1.1.9). Catalysed by malonyl-CoA decarboxylase: CCZ27_14955.
- Acetoacetyl-CoA <=> Acetoacetate. ATP + Acetoacetate + CoA <=> AMP + Diphosphate + Acetoacetyl-CoA (R01357, EC 6.2.1.16). Catalysed by acetoacetyl-CoA synthetase: CCZ27_05960.
- Acetoacetyl-CoA <=> (S)-3-Hydroxybutanoyl-CoA. (S)-3-Hydroxybutanoyl-CoA + NADP+ <=> Acetoacetyl-CoA + NADPH + H+ (R01976, EC 1.1.1.157). Catalysed by 3-hydroxybutyryl-CoA dehydrogenase: CCZ27_04325, paaC.
- (R)-3-Hydroxybutanoyl-CoA <=> Poly-beta-hydroxybutyrate. n (R)-3-Hydroxybutanoyl-CoA <=> Poly-beta-hydroxybutyrate + n CoA (R04254, EC 2.3.1.304). Catalysed by poly[(R)-3-hydroxyalkanoate] polymerase subunit PhaC: CCZ27_04115, CCZ27_11870, CCZ27_16730, CCZ27_20210.
- Propanoyl-CoA <=> Propanoyl phosphate. Propanoyl-CoA + Orthophosphate <=> Propanoyl phosphate + CoA (R00921, EC 2.3.1.8). Catalysed by phosphate acetyltransferase: CCZ27_05745, CCZ27_16065.
- Propanoyl-CoA <=> 2-Methylacetoacetyl-CoA. Propanoyl-CoA + Acetyl-CoA <=> CoA + 2-Methylacetoacetyl-CoA (R00927, EC 2.3.1.16). Catalysed by acetyl-CoA acyltransferase: CCZ27_16215.
- 2-Chloro-3-oxoadipate <=> 2,5-Dichloro-4-oxohex-2-enedioate. 2,5-Dichloro-4-oxohex-2-enedioate + 2 NADH + 2 H+ <=> 2-Chloro-3-oxoadipate + Hydrochloric acid + 2 NAD+ (R06848, EC 1.3.1.32). Catalysed by maleylacetate reductase: CCZ27_18320.
